Cardiolipin Biosynthesis CL(20:5(5Z,8Z,11Z,14Z,17Z)/16:1(9Z)/18:0/18:0) (SMP0316616)

Organism: Mus musculus
Category: Metabolite Pathway / Metabolic

Summary
Cardiolipin (CL) is an important component of the inner mitochondrial membrane where it constitutes about 20% of the total lipid composition. It is essential for the optimal function of numerous enzymes that are involved in mitochondrial energy metabolism (Wikipedia). Cardiolipin biosynthesis occurs mainly in the mitochondria, but there also exists an alternative synthesis route for CDP-diacylglycerol that takes place in the endoplasmic reticulum. This second route may supplement this pathway. All membrane-localized enzymes are coloured dark green in the image. First, dihydroxyacetone phosphate (or glycerone phosphate) from glycolysis is used by the cytosolic enzyme glycerol-3-phosphate dehydrogenase [NAD(+)] to synthesize sn-glycerol 3-phosphate. Second, the mitochondrial outer membrane enzyme glycerol-3-phosphate acyltransferase esterifies an acyl-group to the sn-1 position of sn-glycerol 3-phosphate to form 1-acyl-sn-glycerol 3-phosphate (lysophosphatidic acid or LPA). Third, the enzyme 1-acyl-sn-glycerol-3-phosphate acyltransferase converts LPA into phosphatidic acid (PA or 1,2-diacyl-sn-glycerol 3-phosphate) by esterifying an acyl-group to the sn-2 position of the glycerol backbone. PA is then transferred to the inner mitochondrial membrane to continue cardiolipin synthesis. Fourth, magnesium-dependent phosphatidate cytidylyltransferase catalyzes the conversion of PA into CDP-diacylglycerol. Fifth, CDP-diacylglycerol--glycerol-3-phosphate 3-phosphatidyltransferase synthesizes phosphatidylglycerophosphate (PGP). Sixth, phosphatidylglycerophosphatase and protein-tyrosine phosphatase dephosphorylates PGP to form phosphatidylglycerol (PG). Last, cardiolipin synthase catalyzes the synthesis of cardiolipin by transferring a phosphatidyl group from a second CDP-diacylglycerol to PG. It requires a divalent metal cation cofactor.

Reactions among these elements
1. Dihydroxyacetone phosphate + NADH => Glycerol 3-phosphate + NAD; enzyme: Glycerol-3-phosphate dehydrogenase [NAD(+)], cytoplasmic (Gpd1)
2. Eicosapentaenoyl-CoA + Glycerol 3-phosphate => Coenzyme A + LysoPA(20:5(5Z,8Z,11Z,14Z,17Z)/0:0); enzyme: Glycerol-3-phosphate acyltransferase (Gpam)

Proteins
Glycerol-3-phosphate dehydrogenase [NAD(+)], cytoplasmic (Gpd1, P13707); Glycerol-3-phosphate dehydrogenase [NAD(+)], cytoplasmic (Gpd1, Q5DTS5); 1-Acyl-sn-glycerol-3-phosphate acyltransferase epsilon (Agpat5, Q9D1E8); 1-acyl-sn-glycerol-3-phosphate acyltransferase epsilon (Agpat5, Q8CGN6); Phosphatidate cytidylyltransferase 2 (Cds2, Q99L43); Phosphatidate cytidylyltransferase 2 (Cds2, Q6NSU1); CDP-diacylglycerol--glycerol-3-phosphate 3-phosphatidyltransferase, mitochondrial (Pgs1, Q8BHF7); CDP-diacylglycerol--glycerol-3-phosphate 3-phosphatidyltransferase, mitochondrial (Pgs1, Q8R4R7); Phosphatidylglycerophosphatase and protein-tyrosine phosphatase 1 (Ptpmt1, Q66GT5); Phosphatidylglycerophosphatase and protein-tyrosine phosphatase 1 (Ptpmt1, Q9D622); Glycerol-3-phosphate acyltransferase; Cardiolipin synthase

Genes in the diagram
Gpam, Crls1

Metabolites
CDP-DG(18:0/18:0); Coenzyme A; Cytidine monophosphate; Cytidine triphosphate; Dihydroxyacetone phosphate; Eicosapentaenoyl-CoA; Glycerol 3-phosphate; Hydrogen Ion; LysoPA(20:5(5Z,8Z,11Z,14Z,17Z)/0:0); NAD; NADH; PA(20:5(5Z,8Z,11Z,14Z,17Z)/16:1(9Z)); Palmitoleyl-CoA; PG(16:0/16:0); Phosphate; Pyrophosphate; Water

References
PMID 3027100, PMID 3755721, PMID 3015943, PMID 1721057, PMID 16682971, PMID 16141072